Carbon fixation pathways in prokaryotes - Chlamydia psittaci 08DC60
KEGG pathway cht00720
Organism: Chlamydia psittaci 08DC60 (Prokaryotes > Bacteria > Chlamydiota > Chlamydia)
Projected from a reference pathway through KEGG orthologs, so not all of it need apply to this organism.
Class: Metabolism > Energy metabolism

Carbon fixation is an important pathway for autotrophs living in various environments. Plants and cyanobacteria fix CO2 as organic compounds using solar energy mainly by the reductive pentose phosphate cycle (also called Calvin cycle, Calvin-Benson cycle, or Calvin-Benson-Bassham cycle). There are, at least, five additional carbon fixation pathways known to exist in autotrophic bacteria and archaea, which differ in reducing compounds, energy source, and oxygen sensitivity of enzymes. (i) The reductive citric acid cycle (Arnon-Buchanan cycle) is found in microaerophiles and anaerobes, such as green sulfur bacteria. In one complete turn of this cycle, four molecules of CO2 are fixed by the enzymes that are sensitive to oxygen, resulting in the production of one molecule of oxaloacetate, which is itself an intermediate of the cycle. (ii) The reductive acetyl-CoA pathway (Wood-Ljungdahl pathway) is found in strictly anaerobic bacteria and archaea (Proteobacteria, Planctomycetes, Spirochaetes, and Euryarchaeota), some of which are methane-forming. A bifunctional enzyme, carbon monoxide dehydrogenase/acetyl-CoA synthase, catalyzes the reactions from CO2 to CO and from CO2 to a methyl group, and then to generate acetyl-CoA. (iii) The 3-hydroxypropionate bicycle is found in some green non-sulphur bacteria of the family Chloroflexaceae. In one complete turn of this bicycle, three molecules of bicarbonate are converted into one molecule of pyruvate. In addition, this bicycle provides the secondary benefit of useful intermediates for biosynthesis: acetyl-CoA, glyoxylate, and succinyl-CoA. (iv) The hydroxypropionate-hydroxybutyrate cycle is found in aerobic Crenarchaeota, Acidianus, Metallosphaera, and Sulfolobales. Some of the intermediates and the carboxylation reactions are the same as in the 3-hydroxypropionate bicycle. One complete turn of this cycle generates two molecules of acetyl-CoA, one of which is reutilized in the the cycle and the other is removed for cell material biosynthesis. (v) The dicarboxylate-hydroxybutyrate cycle was named after its intermediates: succinate (a kind of dicarboxylate) and hydroxybutyrate. This cycle has been found only in Ignicoccus hospitals, a strictly anaerobic hyperthermophilic archaea. Recent genome study suggests that this cycle may exist in Desulfurococcales (to which Ignicoccus belongs) and Thermoproteales (a taxon close to the origin of archaea). The first half of the cycle, from acetyl-CoA to succinate-CoA, corresponds to the reductive citric acid cycle and the latter half of the cycle, from succinate-CoA to two molecules of acetyl-CoA, corresponds to the hydroxypropionate-hydroxybutyrate cycle.

Reactions:
- Acetyl-CoA => Malonyl-CoA. ATP + Acetyl-CoA + HCO3- <=> ADP + Orthophosphate + Malonyl-CoA (R00742, EC 6.4.1.2). Catalysed by acetyl-CoA carboxylase, biotin carboxylase subunit: accC (CPS0D_0605); acetyl-CoA carboxylase carboxyl transferase subunit alpha: accA (CPS0D_0417); acetyl-CoA carboxylase carboxyl transferase subunit beta: accD (CPS0D_0382); acetyl-CoA carboxylase biotin carboxyl carrier protein: accB (CPS0D_0604).
- Succinate <=> Fumarate. Quinone + Succinate <=> Hydroquinone + Fumarate (R02164, EC 1.3.5.1). Catalysed by succinate dehydrogenase flavoprotein subunit: sdhA (CPS0D_1044); succinate dehydrogenase iron-sulfur subunit: CPS0D_1043; succinate dehydrogenase cytochrome b subunit: CPS0D_1045.
- Fumarate <=> (S)-Malate. (S)-Malate <=> Fumarate + H2O (R01082, EC 4.2.1.2). Catalysed by fumarate hydratase, class II: fumC (CPS0D_0809).
- Oxaloacetate => (S)-Malate. (S)-Malate + NAD+ <=> Oxaloacetate + NADH + H+ (R00342, EC 1.1.1.37). Catalysed by malate dehydrogenase: CPS0D_0794.
- Succinate => Succinyl-CoA. ATP + Succinate + CoA <=> ADP + Orthophosphate + Succinyl-CoA (R00405, EC 6.2.1.5). Catalysed by succinyl-CoA synthetase alpha subunit: sucD (CPS0D_0849); succinyl-CoA synthetase beta subunit: sucC (CPS0D_0850).
- 10-Formyltetrahydrofolate => 5,10-Methenyltetrahydrofolate. 5,10-Methenyltetrahydrofolate + H2O <=> 10-Formyltetrahydrofolate + H+ (R01655, EC 3.5.4.9). Catalysed by methylenetetrahydrofolate dehydrogenase (NADP+) / methenyltetrahydrofolate cyclohydrolase: CPS0D_0493.
- 5,10-Methenyltetrahydrofolate => 5,10-Methylenetetrahydrofolate. 5,10-Methylenetetrahydrofolate + NADP+ <=> 5,10-Methenyltetrahydrofolate + NADPH (R01220, EC 1.5.1.5). Catalysed by methylenetetrahydrofolate dehydrogenase (NADP+) / methenyltetrahydrofolate cyclohydrolase: CPS0D_0493.
